One subsystem of GCA_000156175.1 (dienerlab/2026_strain_course), a genome-scale metabolic model of an organism or community that the file does not name: 8 reactions and 1 gene.

1. chitobiose N-acetylglucosaminohydrolase, EC 3.2.1.52
   H2O + Chitobiose -> 2 N-Acetyl-D-glucosamine  (cytosol)
   Genes: GG692710_1_1075
   KEGG R00022, R06141; MetaNetX MNXR95628

2. beta-D-Galactosyl-1,4-beta-D-glucosylceramide N-acetylhexosaminohydrolase, EC 3.2.1.52
   H2O + GA2 -> LacCer + N-Acetyl-D-chondrosamine  (cytosol)
   Genes: GG692710_1_1075
   KEGG R03492, R06001; MetaNetX MNXR108207

3. Trihexosylceramide N-acetylhexosaminohydrolase, EC 3.2.1.52
   H2O + Globoside -> N-Acetyl-D-chondrosamine + Trihexosylceramide  (cytosol)
   Genes: GG692710_1_1075
   KEGG R04184, R05963; MetaNetX MNXR108717

4. N-Acetyl-D-galactosaminyl-(N-acetylneuraminyl)-D-galactosyl-D- glucosylceramide N-acetylhexosaminohydrolase, EC 3.2.1.52
   H2O + GM2 -> N-Acetyl-D-chondrosamine + GM3  (cytosol)
   Genes: GG692710_1_1075
   KEGG R04586, R06004; MetaNetX MNXR108983

5. chitobiose N-acetylglucosaminohydrolase, EC 3.2.1.52
   H2O + Chitobiose -> 2 N-Acetyl-beta-D-glucosamine  (cytosol)
   Genes: GG692710_1_1075

6. beta-D-Galactosyl-1,4-beta-D-glucosylceramide N-acetylhexosaminohydrolase, EC 3.2.1.52
   H2O + GA2 -> LacCer + N-Acetyl-beta-D-galactosamine  (cytosol)
   Genes: GG692710_1_1075

7. Trihexosylceramide N-acetylhexosaminohydrolase, EC 3.2.1.52
   H2O + Globoside -> Trihexosylceramide + N-Acetyl-beta-D-galactosamine  (cytosol)
   Genes: GG692710_1_1075

8. N-Acetyl-D-galactosaminyl-(N-acetylneuraminyl)-D-galactosyl-D- glucosylceramide N-acetylhexosaminohydrolase, EC 3.2.1.52
   H2O + GM2 -> GM3 + N-Acetyl-beta-D-galactosamine  (cytosol)
   Genes: GG692710_1_1075

Subsystem: chitin degradation III (Serratia)